Organism: Saccharomyces cerevisiae S288C
Source: YMDB

## Proteins
Probable 1-acyl-sn-glycerol-3-phosphate acyltransferase (SLC1, YDL052C, P33333); Glycerol-3-phosphate O-acyltransferase 1 (GPT1, YBL011W, P32784); Glycerol-3-phosphate O-acyltransferase 2 (GPT2, YKR067W, P36148); Lysophospholipid acyltransferase (ALE1, YOR175C, Q08548); CDP-diacylglycerol--glycerol-3-phosphate 3-phosphatidyltransferase (PGS1, YCL004W, P25578); Phosphatidate cytidylyltransferase (CDS1, YBR029C, P38221); Cardiolipin synthase (CRD1, YDL142C, Q07560); Lipase 5 (TGL5, YOR081C, Q12043); Lipase 4 (TGL4, YKR089C, P36165); Phosphatidylglycerophosphatase GEP4, mitochondrial (GEP4, YHR100C, P38812); Taz1p (N1NWI7); Cld1p (N1P9W4); Mitochondrial distribution and morphology protein 35 (MDM35, YKL053C-A, O60200); Mitochondrial distribution and morphology protein 10 (MDM10, YAL010C, P18409); Maintenance of mitochondrial morphology protein 1 (MMM1, YLL006W, P41800); Mitochondrial distribution and morphology protein 34 (MDM34, YGL219C, P53083); Phosphatidate cytidylyltransferase, mitochondrial (TAM41, YGR046W, P53230); Protein UPS1, mitochondrial (UPS1, YLR193C, Q05776); Lysophosphatidic acid:oleoyl-CoA acyltransferase 1 (LOA1, YPR139C, Q06508); Mitochondrial distribution and morphology protein 12 (MDM12, YOL009C, Q92328)

## Metabolites
Coenzyme A; Glycerol 3-phosphate; Pyrophosphate; LPA(16:0/0:0); Cytidine triphosphate; Palmityl-CoA; Dihydroxyacetone phosphate; Cytidine monophosphate; NADPH; NADP; hexadec-2-enoyl-CoA; palmitoyl-CoA; hydron; water; phosphate; PA(16:0/16:1(9Z)); CL(15:1(11Z)/15:1(11Z)/16:1(11Z)/20:0); 1-MLCL(0:0/16:0/16:0/16:0); 2-MLCL(16:0/16:0/16:0/0:0); CDP-DG(15:1(11Z)/15:1(11Z)); CDP-DG(16:1(11Z)/20:0); PA(15:1(11Z)/15:1(11Z)); PGP(15:1(11Z)/15:1(11Z)); PG(15:1(11Z)/15:1(11Z)); Glycerone phosphate

## Reactions of these enzymes among the pathway's metabolites
1. PA(15:1(11Z)/15:1(11Z)) + Hydrogen Ion + Cytidine triphosphate => Pyrophosphate + CDP-DG(15:1(11Z)/15:1(11Z)); enzyme: Phosphatidate cytidylyltransferase (CDS1), Phosphatidate cytidylyltransferase, mitochondrial (TAM41)
2. CDP-DG(15:1(11Z)/15:1(11Z)) + Glycerol 3-phosphate => PGP(15:1(11Z)/15:1(11Z)) + Hydrogen Ion + Cytidine monophosphate; enzyme: CDP-diacylglycerol--glycerol-3-phosphate 3-phosphatidyltransferase (PGS1)
3. PGP(15:1(11Z)/15:1(11Z)) + Water => Phosphate + PG(15:1(11Z)/15:1(11Z)); enzyme: Phosphatidylglycerophosphatase GEP4, mitochondrial (GEP4)
4. PG(15:1(11Z)/15:1(11Z)) + CDP-DG(16:1(11Z)/20:0) => Cytidine monophosphate + Hydrogen Ion + CL(15:1(11Z)/15:1(11Z)/16:1(11Z)/20:0); enzyme: Cardiolipin synthase (CRD1)
5. CL(15:1(11Z)/15:1(11Z)/16:1(11Z)/20:0) => 1-MLCL(0:0/16:0/16:0/16:0); enzyme: Cld1p (N1P9W4)
6. 2-MLCL(16:0/16:0/16:0/0:0) => CL(15:1(11Z)/15:1(11Z)/16:1(11Z)/20:0); enzyme: Taz1p (N1NWI7)

Pathway: Cardiolipin Biosynthesis CL(15:1(11Z)/15:1(11Z)/16:1(11Z)/20:0) (PW011845)